Thiamine metabolism in Ligilactobacillus aviarius
Subsystem of Lactobacillus aviarius strain UMNLAv2 (Tjmoutinho/Lactobacillus), a genome-scale metabolic model of Ligilactobacillus aviarius. It holds 3 reactions and 2 genes.
The model file names no subsystems; reactions are grouped by the subsystem or pathway that their identifiers have in BiGG, VMH, KEGG or MetaCyc, so a group may be only a fragment of its pathway.

reaction | equation | compartment | EC | gene rule | PMID
Thiamin hydrolase | H2O + Thiamin => H+ + Toxopyrimidine + 4-Methyl-5--2-hydroxyethyl-thiazole | cytosol | 3.5.99.2 | 1606__SBML_DOT4SBML_DOT__peg_._1061 | -
ATP:thiamin-phosphate phosphotransferase | ATP + H+ + Thiamine phosphate <=> ADP + TPP | cytosol | 2.7.4.16 | 1606__SBML_DOT4SBML_DOT__peg_._510 | -
ATP:thiamine diphosphotransferase | ATP + Thiamin => AMP + TPP + H+ | cytosol | 2.7.6.2 | - | -

Genes: 1606__SBML_DOT4SBML_DOT__peg_._1061, 1606__SBML_DOT4SBML_DOT__peg_._510